Thiamine metabolism in Lacticaseibacillus casei 12A
Subsystem of Lactobacillus casei 12A (Tjmoutinho/Lactobacillus), a genome-scale metabolic model of Lacticaseibacillus casei 12A. It holds 7 reactions and 10 genes.
The model file names no subsystems; reactions are grouped by the subsystem or pathway that their identifiers have in BiGG, VMH, KEGG or MetaCyc, so a group may be only a fragment of its pathway.

reaction | equation | compartment | EC | gene rule | PMID
ATP:thiamine diphosphotransferase | ATP + Thiamin ⇌ AMP + TPP + H+ | cytosol | 2.7.6.2 | 1051650_._8_._peg_._2170 | -
ATP:thiamin-phosphate phosphotransferase | ATP + H+ + Thiamine phosphate ⇌ ADP + TPP | cytosol | 2.7.4.16 | 1051650_._8_._peg_._2871 or 1051650_._8_._peg_._2991 | -
Thiamin hydrolase | H2O + Thiamin → H+ + Toxopyrimidine + 4-Methyl-5--2-hydroxyethyl-thiazole | cytosol | 3.5.99.2 | 1051650_._8_._peg_._2277 or 1051650_._8_._peg_._1642 | -
ATP:4-amino-5-hydroxymethyl-2-methylpyrimidine 5-phosphotransferase | ATP + Toxopyrimidine ⇌ ADP + H+ + 4-Amino-5-phosphomethyl-2-methylpyrimidine | cytosol | 2.7.1.49 | 1051650_._8_._peg_._1898 or 1051650_._8_._peg_._2616 or 1051650_._8_._peg_._3172 | -
ATP:4-amino-2-methyl-5-phosphomethylpyrimidine phosphotransferase | ATP + H+ + 4-Amino-5-phosphomethyl-2-methylpyrimidine ⇌ ADP + 4-Amino-2-methyl-5-diphosphomethylpyrimidine | cytosol | 2.7.4.7 | 1051650_._8_._peg_._1898 or 1051650_._8_._peg_._2616 or 1051650_._8_._peg_._3172 | -
2-methyl-4-amino-5-hydroxymethylpyrimidine-diphosphate:4-methyl-5-(2-phosphoethyl)-thiazole 2-methyl-4-aminopyridine-5-methenyltransferase | 4-Methyl-5--2-phosphoethyl-thiazole + 4-Amino-2-methyl-5-diphosphomethylpyrimidine ⇌ PPi + Thiamine phosphate | cytosol | 2.5.1.3 | 1051650_._8_._peg_._3171 | -
ATP:4-methyl-5-(2-hydroxyethyl)-thiazole 2-phosphotransferase | ATP + 4-Methyl-5--2-hydroxyethyl-thiazole ⇌ ADP + H+ + 4-Methyl-5--2-phosphoethyl-thiazole | cytosol | 2.7.1.50 | 1051650_._8_._peg_._3170 | -